One subsystem of HOT1A3_6OrMore_gapfill_model_SEED_model (wosnat/HOT1A3-model), a genome-scale metabolic model of an organism or community that the file does not name: 3 reactions and 2 genes.
The model file names no subsystems; reactions are grouped by the subsystem or pathway that their identifiers have in BiGG, VMH, KEGG or MetaCyc, so a group may be only a fragment of its pathway.

1. GTP 7,8-8,9-dihydrolase, EC 3.5.4.16
   H2O + GTP -> Formate + H+ + 7,8-Dihydroneopterin 3'-triphosphate  (cytosol_0)
   Genes: ACZ81_RS18665 or ACZ81_RS18145

2. 1,4-dihydroxy-2-naphthoate octaprenyltransferase, EC 2.5.1.74
   Farnesylfarnesylgeraniol + 1-4-Dihydroxy-2-naphthoate -> CO2 + PPi + 2-Demethylmenaquinol 8  (cytosol_0)
   Genes: unknown gene

3. S-adenosylmethione:2-demthylmenaquinole methyltransferase (menaquinone 8), EC 2.1.1.163
   2-Demethylmenaquinol 8 + S-Adenosyl-L-methionine -> Menaquinol 8 + H+ + S-Adenosyl-homocysteine  (cytosol_0)
   Genes: unknown gene

Subsystem: superpathway of chorismate metabolism